Glycine, serine and threonine metabolism in [Eubacterium] sp. 36 13 & CAG:86 & RUG185 (metagenomic species pangenome msp_0227)
Subsystem of Gut microbiome atlas model msp_0227, a genome-scale metabolic model of [Eubacterium] sp. 36 13 & CAG:86 & RUG185 (metagenomic species pangenome msp_0227). It holds 17 reactions.
The model file names no subsystems; reactions are grouped by the subsystem or pathway that their identifiers have in BiGG, VMH, KEGG or MetaCyc, so a group may be only a fragment of its pathway.

- ATP + L-Aspartate + H+ ⇌ ADP + 4-Phospho-L-aspartate in the cytosol. ATP:L-aspartate 4-phosphotransferase (EC 2.7.2.4), no gene assigned.
- NADP + Phosphate + L-Aspartate4-semialdehyde ⇌ NADPH + 4-Phospho-L-aspartate in the cytosol. L-Aspartate-4-semialdehyde:NADP+ oxidoreductase (phosphorylating) (EC 1.2.1.11), no gene assigned.
- H2O + Cystathionine ⇌ NH3 + L-Cysteine + 2-Oxobutyrate in the cytosol. L-Cystathionine Lysteine-lyase (deaminating) (EC 4.4.1.1), no gene assigned.
- H2O + O-Phospho-L-homoserine → Phosphate + H+ + L-Threonine in the cytosol. O-Phospho-L-homoserine phospho-lyase (adding water) (EC 4.2.3.1, 4.2.99.2), no gene assigned.
- L-Threonine → NH3 + 2-Oxobutyrate in the cytosol. L-threonine ammonia-lyase (EC 4.3.1.19), no gene assigned.
- 2-Oxoglutarate + phosphoserine ⇌ L-Glutamate + 3-Phosphonooxypyruvate in the cytosol. 3-Phosphoserine:2-oxoglutarate aminotransferase (EC 2.6.1.52), no gene assigned.
- 2-Oxoglutarate + Glycine ⇌ L-Glutamate + Glyoxalate in the cytosol. Glycine:2-oxoglutarate aminotransferase (EC 2.6.1.4), no gene assigned.
- Glyoxalate + L-Serine ⇌ Glycine + Hydroxypyruvate in the cytosol. L-Serine:glyoxylate aminotransferase (EC 2.6.1.45), no gene assigned.
- Glycine + Acetaldehyde → L-Threonine in the cytosol. L-Threonine acetaldehyde-lyase (EC 4.1.2.5), no gene assigned.
- H2O + Glycine + 5-10-Methylenetetrahydrofolate ⇌ L-Serine + Tetrahydrofolate in the cytosol. 5,10-Methylenetetrahydrofolate:glycine hydroxymethyltransferase (EC 2.1.2.1), no gene assigned.
- L-Serine → NH3 + Pyruvate in the cytosol. L-serine ammonia-lyase (EC 4.2.1.13, 4.3.1.15, 4.3.1.17, 4.3.1.19), no gene assigned.
- Pyruvate + L-Serine ⇌ L-Alanine + Hydroxypyruvate in the cytosol. L-Serine:pyruvate aminotransferase (EC 2.6.1.51), no gene assigned.
- L-Serine + Indoleglycerol phosphate → H2O + L-Tryptophan + Glyceraldehyde3-phosphate in the cytosol. L-Serine hydro-lyase (adding indoleglycerol-phosphate) (EC 4.2.1.20), no gene assigned.
- Glycine + H+ + Lipoylprotein → CO2 + S-Aminomethyldihydrolipoylprotein in the cytosol. glycine:lipoylprotein oxidoreductase (decarboxylating and (EC 1.4.4.2), no gene assigned.
- NADH + H+ + 3-Phosphonooxypyruvate → NAD + 3-Phosphoglycerate in the cytosol. 3-Phospho-D-glycerate:NAD+ 2-oxidoreductase (EC 1.1.1.95), no gene assigned.
- L-Allothreonine → Glycine + Acetaldehyde in the cytosol. L-Allothreonine acetaldehyde-lyase (EC 4.1.2.5), no gene assigned.
- NAD + Dihydrolipolprotein ⇌ NADH + H+ + Lipoylprotein in the cytosol. dihydrolipoylprotein:NAD+ oxidoreductase (EC 1.8.1.4), no gene assigned.